One subsystem of M2_S150.asm1 (Gibbons-Lab/2023_cdiff_venturelli), a genome-scale metabolic model of an organism or community that the file does not name: 3 reactions and 5 genes.
The model file names no subsystems; reactions are grouped by the subsystem or pathway that their identifiers have in BiGG, VMH, KEGG or MetaCyc, so a group may be only a fragment of its pathway.

1. Alcohol dehydrogenase  glycerol  NADP, EC 1.1.1.2, 1.1.1.21, 1.1.1.372, 1.1.1.72
   D-Glyceraldehyde + H+ + Nicotinamide adenine dinucleotide phosphate - reduced <-> Glycerol + Nicotinamide adenine dinucleotide phosphate  (cytosol)
   Genes: M2_S150_k141_109_167 or M2_S150_k141_16_123 or M2_S150_k141_16_155

2. Dihydroxyacetone kinase, EC 2.7.1.29
   ATP + Dihydroxyacetone -> ADP + Dihydroxyacetone phosphate + H+  (cytosol)
   Genes: M2_S150_k141_105_4

3. D-Glyceraldehyde dehydrogenase, EC 1.2.1.3
   D-Glyceraldehyde + H2O + Nicotinamide adenine dinucleotide -> (R)-Glycerate + 2 H+ + Nicotinamide adenine dinucleotide - reduced  (cytosol)
   Genes: M2_S150_k141_114_520

Genes: M2_S150_k141_109_167, M2_S150_k141_16_123, M2_S150_k141_16_155, M2_S150_k141_105_4, M2_S150_k141_114_520

Subsystem: Glycerolipid metabolism